Valine, leucine and isoleucine degradation in Clostridium difficile (strain CD196)
Subsystem of Path2Models BMID000000140775, a genome-scale metabolic model of Clostridium difficile (strain CD196). It holds 13 reactions and 21 genes.
The model assigns no subsystems; reactions are grouped by the KEGG pathway of their KEGG reaction, so a group may be only a fragment of its pathway. Arrows are two-way because the pipeline did not curate directions.

reaction | equation | compartment | EC | gene rule | PMID
Acetyl-CoA:acetyl-CoA C-acetyltransferase | CoA + acetoacetyl-CoA(4-) ⇌ 2 acetyl-CoA(4-) | intracellular | 2.3.1.16, 2.3.1.9 | CD196_0936 or CD196_2517 or CD196_2758 | -
(S)-3-hydroxy-3-methylglutaryl-CoA acetoacetate-lyase (acetyl-CoA-forming) | acetoacetate + acetyl-CoA(4-) ⇌ (3S)-3-hydroxy-3-methylglutaryl-CoA(5-) | intracellular | 4.1.3.4 | CD196_0747 or MetaCyc_GJED_831_MONOMER | -
2-methylpropanoyl-CoA:(acceptor) 2,3-oxidoreductase | AH2 + methacrylyl-CoA ⇌ isobutyryl-CoA + an oxidized electron acceptor | intracellular | 1.3.8.1, 1.3.8.7, 1.3.99.-, 1.3.99.12 | CD196_0384 or CD196_0931 | -
(S)-2-methylbutanoyl-CoA:acceptor 2,3-oxidoreductase | AH2 + 2-methylbut-2-enoyl-CoA ⇌ 2-methylbutanoyl-CoA + an oxidized electron acceptor | intracellular | 1.3.8.1, 1.3.8.7, 1.3.99.12, 1.3.99.2, 1.3.99.3 | CD196_0384 or CD196_0931 | -
(S)-2-methylbutanoyl-CoA:enzyme N6-(dihydrolipoyl)lysine S-(2-methylbutanoyl)transferase | dihydrolipoylprotein + 2-methylbutanoyl-CoA ⇌ CoA + [Dihydrolipoyllysine-residue (2-methylpropanoyl)transferase] S-(2-methylbutanoyl)dihydrolipoyllysine | intracellular | 2.3.1.168 | CD196_0040 or CD196_0669 | -
R07604 | H(+) + [Dihydrolipoyllysine-residue (2-methylpropanoyl)transferase] S-(2-methylbutanoyl)dihydrolipoyllysine + Thiamine diphosphate ⇌ 2-Methyl-1-hydroxybutyl-TPP + Enzyme N6-(lipoyl)lysine | intracellular | 1.2.4.4 | CD196_0040 or CD196_0669 | -
R07603 | 2 H(+) + (S)-3-methyl-2-oxovalerate + Thiamine diphosphate ⇌ CO(2) + 2-Methyl-1-hydroxybutyl-TPP | intracellular | 1.2.4.4 | CD196_0040 or CD196_0669 | -
3-methyl-2-oxobutanoate:ferredoxin oxidoreductase (decarboxylating;CoA-2-methylpropanoylating) | H(+) + CO(2) + reduced ferredoxin + isobutyryl-CoA ⇌ CoA + oxidized ferredoxin + 3-methyl-2-oxobutanoate | intracellular | 1.2.7.7 | MetaCyc_GJED_214_MONOMER | -
L-Valine:2-oxoglutarate aminotransferase | 3-methyl-2-oxobutanoate + L-glutamate ⇌ L-valine zwitterion + 2-oxoglutarate | intracellular | 2.6.1.42, 2.6.1.6 | - | -
L-Isoleucine:2-oxoglutarate aminotransferase | 2-oxoglutarate + L-isoleucine zwitterion ⇌ (S)-3-methyl-2-oxovalerate + L-glutamate | intracellular | 2.6.1.42, 2.6.1.67 | - | -
L-Leucine:2-oxoglutarate aminotransferase | 4-methyl-2-oxopentanoate + L-glutamate ⇌ L-leucine zwitterion + 2-oxoglutarate | intracellular | 2.6.1.42, 2.6.1.6, 2.6.1.67 | - | -
enzyme N6-(dihydrolipoyl)lysine:NAD+ oxidoreductase | H(+) + NADH(2-) + Enzyme N6-(lipoyl)lysine ⇌ dihydrolipoylprotein + NAD(+) | intracellular | 1.8.1.4 | CD196_0040 or CD196_0669 or CD196_0127 or CD196_0128 or CD196_0129 or CD196_0130 or CD196_2060 or CD196_2061 or CD196_2063 or CD196_0037 or CD196_0038 or CD196_0039 | -
(S)-Methylmalonate semialdehyde:NAD+ oxidoreductase | H2O + NAD(+) + (S)-methylmalonate semialdehyde ⇌ 2 H(+) + NADH(2-) + methylmalonate(2-) | intracellular | 1.2.1.3 | CD196_2070 | -

Genes: CD196_0040, CD196_0669, CD196_0127, CD196_0128, CD196_0129, CD196_0130, CD196_2060, CD196_2061, CD196_2063, CD196_0037, CD196_0038, CD196_0039, CD196_0936, CD196_2517, CD196_2758, CD196_0747, MetaCyc_GJED_831_MONOMER, CD196_2070, CD196_0384, CD196_0931, MetaCyc_GJED_214_MONOMER